One subsystem of Gut microbiome atlas model msp_0025, a genome-scale metabolic model of Akkermansia muciniphila (metagenomic species pangenome msp_0025): 5 reactions.
The model file names no subsystems; reactions are grouped by the subsystem or pathway that their identifiers have in BiGG, VMH, KEGG or MetaCyc, so a group may be only a fragment of its pathway.

1. L-Lysine carboxy-lyase, EC 4.1.1.18
   L-Lysine + H+ => CO2 + Cadaverine  (cytosol)

2. 5,10-Methylenetetrahydrofolate:glycine hydroxymethyltransferase, EC 2.1.2.1, 4.1.2.-
   Glycine + 4-Trimethylammoniobutanal <=> 3-Hydroxy-N6,N6,N6-trimethyl-L-lysine  (cytosol)

3. rxn06515, EC 2.1.1.43, 2.1.1.59, 2.1.1.60
   S-Adenosyl-L-methionine + Protein lysine => S-Adenosyl-homocysteine + H+ + Protein N6-methyl-L-lysine  (cytosol)

4. S-Adenosyl-L-methionine:cytochrome-c-L-lysine N6-methyltransferase, EC 2.1.1.43, 2.1.1.59, 2.1.1.60
   S-Adenosyl-homocysteine + Protein N6,N6,N6-trimethyl-L-lysine => S-Adenosyl-L-methionine + Protein N6,N6-dimethyl-L-lysine  (cytosol)

5. S-Adenosyl-L-methionine:cytochrome-c-L-lysine N6-methyltransferase, EC 2.1.1.43, 2.1.1.59, 2.1.1.60
   S-Adenosyl-L-methionine + Protein N6-methyl-L-lysine => S-Adenosyl-homocysteine + H+ + Protein N6,N6-dimethyl-L-lysine  (cytosol)

Subsystem: Lysine degradation